A KEGG organism pathway
Organism: Streptococcus pneumoniae R6 (avirulent serotype 2) (Prokaryotes > Bacteria > Bacilli > Streptococcus)
The steps and any description are KEGG's general ones. This genome's genes are matched to them by orthology.

## Reaction sequence 1
Step 1: alpha-D-Glucose => alpha-D-Glucose 6-phosphate. ATP + alpha-D-Glucose <=> ADP + alpha-D-Glucose 6-phosphate (R01786, EC 2.7.1.2). Catalysed by glucokinase: glcK (spr0584).
Step 2: alpha-D-Glucose 6-phosphate <=> D-Fructose 6-phosphate (R13199, EC 5.3.1.9). Catalysed by glucose-6-phosphate isomerase: gpi (spr1882).
Step 3: D-Fructose 6-phosphate => D-Fructose 1,6-bisphosphate. ATP + D-Fructose 6-phosphate <=> ADP + D-Fructose 1,6-bisphosphate (R00756, EC 2.7.1.11). Catalysed by 6-phosphofructokinase 1: pfkA (spr0796).
Step 4: D-Fructose 1,6-bisphosphate <=> Glycerone phosphate + D-Glyceraldehyde 3-phosphate (R01068, EC 4.1.2.13). Catalysed by fructose-bisphosphate aldolase, class II: fba (spr0530).
Step 5: Glycerone phosphate <=> D-Glyceraldehyde 3-phosphate. D-Glyceraldehyde 3-phosphate <=> Glycerone phosphate (R01015, EC 5.3.1.1). Catalysed by triosephosphate isomerase (TIM): tpi (spr1432).
Step 6: D-Glyceraldehyde 3-phosphate <=> 3-Phospho-D-glyceroyl phosphate. D-Glyceraldehyde 3-phosphate + Orthophosphate + NAD+ <=> 3-Phospho-D-glyceroyl phosphate + NADH + H+ (R01061, EC 1.2.1.12). Catalysed by glyceraldehyde 3-phosphate dehydrogenase (phosphorylating): gapA (spr1825).
Step 7: 3-Phospho-D-glyceroyl phosphate <=> 3-Phospho-D-glycerate. ATP + 3-Phospho-D-glycerate <=> ADP + 3-Phospho-D-glyceroyl phosphate (R01512, EC 2.7.2.3). Catalysed by phosphoglycerate kinase: pgk (spr0441).
Step 8: 3-Phospho-D-glycerate <=> 2-Phospho-D-glycerate. 2-Phospho-D-glycerate <=> 3-Phospho-D-glycerate (R01518, EC 5.4.2.11). Catalysed by 2,3-bisphosphoglycerate-dependent phosphoglycerate mutase: gpmA (spr1499).
Step 9: 2-Phospho-D-glycerate <=> Phosphoenolpyruvate. 2-Phospho-D-glycerate <=> Phosphoenolpyruvate + H2O (R00658, EC 4.2.1.11). Catalysed by enolase 1/2/3: eno (spr1036).
Step 10: Phosphoenolpyruvate => Pyruvate. ATP + Pyruvate <=> ADP + Phosphoenolpyruvate (R00200, EC 2.7.1.40). Catalysed by pyruvate kinase: pykF (spr0797).

## Reaction sequence 2
Step 1: beta-D-Glucose 6-phosphate => D-Glucono-1,5-lactone 6-phosphate. beta-D-Glucose 6-phosphate + NADP+ <=> D-Glucono-1,5-lactone 6-phosphate + NADPH + H+ (R02736, EC 1.1.1.363, 1.1.1.49). Catalysed by glucose-6-phosphate 1-dehydrogenase: zwf (spr1122). Alternatively: beta-D-Glucose 6-phosphate + NAD+ <=> D-Glucono-1,5-lactone 6-phosphate + NADH + H+ (R10907, EC 1.1.1.363). Catalysed by glucose-6-phosphate 1-dehydrogenase: zwf.
Step 2: D-Glucono-1,5-lactone 6-phosphate => 6-Phospho-D-gluconate. D-Glucono-1,5-lactone 6-phosphate + H2O <=> 6-Phospho-D-gluconate (R02035, EC 3.1.1.31). Catalysed by 6-phosphogluconolactonase: spr1358.
Step 3: 6-Phospho-D-gluconate => D-Ribulose 5-phosphate. 6-Phospho-D-gluconate + NADP+ <=> D-Ribulose 5-phosphate + CO2 + NADPH + H+ (R01528, EC 1.1.1.44). Catalysed by 6-phosphogluconate dehydrogenase: gnd (spr0335). Alternatively: 6-Phospho-D-gluconate + NAD+ <=> D-Ribulose 5-phosphate + CO2 + NADH + H+ (R10221, EC 1.1.1.343). Catalysed by 6-phosphogluconate dehydrogenase: gnd.

## Reaction sequence 3
Step 1: L-Serine => O-Acetyl-L-serine. L-Serine + Acetyl-CoA <=> O-Acetyl-L-serine + CoA (R00586, EC 2.3.1.30). Catalysed by serine O-acetyltransferase: cysE (spr0517).
Step 2: O-Acetyl-L-serine + Hydrogen sulfide => L-Cysteine. O-Acetyl-L-serine + Hydrogen sulfide <=> L-Cysteine + Acetate (R00897, EC 2.5.1.47). Catalysed by cysteine synthase: cycK (spr2015).

## Reaction sequence 4
Step 1: Acetyl-CoA <=> Acetyl phosphate. Acetyl-CoA + Orthophosphate <=> CoA + Acetyl phosphate (R00230, EC 2.3.1.8). Catalysed by phosphate acetyltransferase: pta (spr1007).
Step 2: Acetyl phosphate <=> Acetate. ATP + Acetate <=> ADP + Acetyl phosphate (R00315, EC 2.7.2.1). Catalysed by acetate kinase: ackA (spr1854).

## Reaction sequence 5 (genes listed for only part of it)
Step 1: beta-D-Glucose 6-phosphate => D-Glucono-1,5-lactone 6-phosphate. Reaction R02736 (zwf), as in step 1 of reaction sequence 2. Alternatively: Reaction R10907 (zwf), as in step 1 of reaction sequence 2.
Step 2: D-Glucono-1,5-lactone 6-phosphate => 6-Phospho-D-gluconate. Reaction R02035 (spr1358), as in step 2 of reaction sequence 2.
Step 3: 6-Phospho-D-gluconate => D-Ribulose 5-phosphate. Reaction R01528 (gnd), as in step 3 of reaction sequence 2. Alternatively: Reaction R10221 (gnd), as in step 3 of reaction sequence 2.
Step 4: D-Ribulose 5-phosphate <=> D-Xylulose 5-phosphate (R01529, EC 5.1.3.1). Catalysed by ribulose-phosphate 3-epimerase: rpe (spr1797).
Step 5: From the product of step 3: D-Ribulose 5-phosphate <=> D-Ribose 5-phosphate. D-Ribose 5-phosphate <=> D-Ribulose 5-phosphate (R01056, EC 5.3.1.6). Catalysed by ribose 5-phosphate isomerase A: rpiA (spr0731).
Step 6: D-Ribose 5-phosphate + D-Xylulose 5-phosphate <=> Sedoheptulose 7-phosphate + D-Glyceraldehyde 3-phosphate. Sedoheptulose 7-phosphate + D-Glyceraldehyde 3-phosphate <=> D-Ribose 5-phosphate + D-Xylulose 5-phosphate (R01641, EC 2.2.1.1). Catalysed by transketolase: tktA (spr1841), tktC (spr1936), tktN (spr1937).
Step 7: Sedoheptulose 7-phosphate + D-Glyceraldehyde 3-phosphate <=> D-Erythrose 4-phosphate + D-Fructose 6-phosphate. Reaction R08575. No gene is listed for this step.
Step 8: D-Erythrose 4-phosphate + D-Xylulose 5-phosphate <=> D-Fructose 6-phosphate + D-Glyceraldehyde 3-phosphate. D-Fructose 6-phosphate + D-Glyceraldehyde 3-phosphate <=> D-Erythrose 4-phosphate + D-Xylulose 5-phosphate (R01067, EC 2.2.1.1). Catalysed by transketolase: tktA, tktC, tktN.
Step 9: D-Fructose 6-phosphate <=> alpha-D-Glucose 6-phosphate. Reaction R13199 (gpi), as in step 2 of reaction sequence 1.
Step 10: alpha-D-Glucose 6-phosphate <=> beta-D-Glucose 6-phosphate (R02739, EC 5.3.1.9). Catalysed by glucose-6-phosphate isomerase: gpi.

## Reaction sequence 6 (genes listed for only part of it)
Step 1: D-Gluconic acid => 2-Dehydro-3-deoxy-D-gluconate. Reaction R01538. No gene is listed for this step.
Step 2: 2-Dehydro-3-deoxy-D-gluconate => 2-Dehydro-3-deoxy-6-phospho-D-gluconate. ATP + 2-Dehydro-3-deoxy-D-gluconate <=> ADP + 2-Dehydro-3-deoxy-6-phospho-D-gluconate (R01541, EC 2.7.1.45). Catalysed by 2-dehydro-3-deoxygluconokinase: kdgK (spr0288).
Step 3: 2-Dehydro-3-deoxy-6-phospho-D-gluconate <=> D-Glyceraldehyde 3-phosphate + Pyruvate (R05605, EC 4.1.2.14). Catalysed by 2-dehydro-3-deoxyphosphogluconate aldolase / (4S)-4-hydroxy-2-oxoglutarate aldolase: kdgA (spr0287).
Step 4: D-Glyceraldehyde 3-phosphate <=> 3-Phospho-D-glyceroyl phosphate. Reaction R01061 (gapA), as in step 6 of reaction sequence 1.
Step 5: 3-Phospho-D-glyceroyl phosphate <=> 3-Phospho-D-glycerate. Reaction R01512 (pgk), as in step 7 of reaction sequence 1.

## Further reactions
  Acetyl-CoA => Malonyl-CoA. ATP + Acetyl-CoA + HCO3- <=> ADP + Orthophosphate + Malonyl-CoA (R00742, EC 6.4.1.2). Catalysed by acetyl-CoA carboxylase, biotin carboxylase subunit: accC (spr0385); acetyl-CoA carboxylase carboxyl transferase subunit alpha: accA (spr0387); acetyl-CoA carboxylase carboxyl transferase subunit beta: accD (spr0386); acetyl-CoA carboxylase biotin carboxyl carrier protein: accB (spr0383).
  Phosphoenolpyruvate => Oxaloacetate. Orthophosphate + Oxaloacetate <=> H2O + Phosphoenolpyruvate + CO2 (R00345, EC 4.1.1.31). Catalysed by phosphoenolpyruvate carboxylase: ppc (spr0974).
  D-Erythrose 4-phosphate + Glycerone phosphate => Sedoheptulose 1,7-bisphosphate. Sedoheptulose 1,7-bisphosphate <=> Glycerone phosphate + D-Erythrose 4-phosphate (R01829, EC 4.1.2.13). Catalysed by fructose-bisphosphate aldolase, class II: fba.
  Glycine => L-Serine. 5,10-Methylenetetrahydrofolate + Glycine + H2O <=> Tetrahydrofolate + L-Serine (R00945, EC 2.1.2.1). Catalysed by glycine hydroxymethyltransferase: glyA (spr0928).
  Glycine => Ammonia. Glycine + Tetrahydrofolate + NAD+ <=> 5,10-Methylenetetrahydrofolate + Ammonia + CO2 + NADH + H+ (R01221, EC 1.4.1.27). Catalysed by dihydrolipoyl dehydrogenase: acoL (spr1048).
  Formate + Tetrahydrofolate => 10-Formyltetrahydrofolate. Tetrahydrofolate + Formate + ATP <=> ADP + Orthophosphate + 10-Formyltetrahydrofolate (R00943, EC 6.3.4.3). Catalysed by formate--tetrahydrofolate ligase: fhs (spr1109).
  10-Formyltetrahydrofolate => 5,10-Methenyltetrahydrofolate. 5,10-Methenyltetrahydrofolate + H2O <=> 10-Formyltetrahydrofolate + H+ (R01655, EC 3.5.4.9). Catalysed by methylenetetrahydrofolate dehydrogenase (NADP+) / methenyltetrahydrofolate cyclohydrolase: folD (spr0729).
  5,10-Methenyltetrahydrofolate => 5,10-Methylenetetrahydrofolate. 5,10-Methylenetetrahydrofolate + NADP+ <=> 5,10-Methenyltetrahydrofolate + NADPH (R01220, EC 1.5.1.5). Catalysed by methylenetetrahydrofolate dehydrogenase (NADP+) / methenyltetrahydrofolate cyclohydrolase: folD.
  5,10-Methylenetetrahydrofolate => 5-Methyltetrahydrofolate. 5-Methyltetrahydrofolate + NAD+ <=> 5,10-Methylenetetrahydrofolate + NADH + H+ (R07168, EC 1.5.1.54). Catalysed by methylenetetrahydrofolate reductase (NADH): metF (spr0515).
  Dihydrolipoylprotein => Lipoylprotein. Dihydrolipoylprotein + NAD+ <=> Lipoylprotein + NADH + H+ (R03815, EC 1.8.1.4). Catalysed by dihydrolipoyl dehydrogenase: acoL.
  D-Ribose 5-phosphate <=> 5-Phospho-alpha-D-ribose 1-diphosphate. ATP + D-Ribose 5-phosphate <=> AMP + 5-Phospho-alpha-D-ribose 1-diphosphate (R01049, EC 2.7.6.1). Catalysed by ribose-phosphate pyrophosphokinase: prsA (spr0028), prs (spr1002).
  Pyruvate => Acetyl-CoA. Pyruvate + CoA + NAD+ <=> Acetyl-CoA + CO2 + NADH + H+ (R00209, EC 1.2.1.104). Catalysed by pyruvate dehydrogenase E1 component subunit alpha: acoA (spr1051); pyruvate dehydrogenase E1 component subunit beta: acoB (spr1050); dihydrolipoyl dehydrogenase: acoL; pyruvate dehydrogenase E2 component (dihydrolipoyllysine-residue acetyltransferase): acoC (spr1049).
  D-Glyceraldehyde 3-phosphate => 3-Phospho-D-glycerate. D-Glyceraldehyde 3-phosphate + NADP+ + H2O <=> 3-Phospho-D-glycerate + NADPH + H+ (R01058, EC 1.2.1.9). Catalysed by glyceraldehyde-3-phosphate dehydrogenase (NADP+): gapN (spr1028).
  2-Oxoglutarate => Succinyl-CoA. 2-Oxoglutarate + CoA + NAD+ <=> Succinyl-CoA + CO2 + NADH + H+ (R08549, EC 1.2.1.105). Catalysed by dihydrolipoyl dehydrogenase: acoL.
  alpha-D-Glucose 6-phosphate <=> beta-D-Fructose 6-phosphate (R02740, EC 5.3.1.9). Catalysed by glucose-6-phosphate isomerase: gpi.
  L-Serine => Ammonia + Pyruvate. L-Serine <=> Pyruvate + Ammonia (R00220, EC 4.3.1.17, 4.3.1.19). Catalysed by L-serine dehydratase: sdaA (spr0094), sdaB (spr0095); threonine dehydratase: ilvA (spr0406).
  Ammonia => Carbamoyl phosphate. ATP + Ammonia + HCO3- <=> ADP + Carbamoyl phosphate + H2O (R00150, EC 2.7.2.2). Catalysed by carbamate kinase: arcC (spr1958).

The pathway described above: Carbon metabolism - Streptococcus pneumoniae R6 (avirulent serotype 2)
KEGG pathway spr01200
Class: Pathway map

Carbon metabolism is the most basic aspect of life. This map presents an overall view of central carbon metabolism, where the number of carbons is shown for each compound denoted by a circle, excluding a cofactor (CoA, CoM, THF, or THMPT) that is replaced by an asterisk. The map contains carbon utilization pathways of glycolysis (map00010), pentose phosphate pathway (map00030), and citrate cycle (map00020), and six known carbon fixation pathways (map00710 and map00720) as well as some pathways of methane metabolism (map00680). The six carbon fixation pathways are: (1) reductive pentose phosphate cycle (Calvin cycle) in plants and cyanobacteria that perform oxygenic photosynthesis, (2) reductive citrate cycle in photosynthetic green sulfur bacteria and some chemolithoautotrophs, (3) 3-hydroxypropionate bi-cycle in photosynthetic green nonsulfur bacteria, two variants of 4-hydroxybutyrate pathways in Crenarchaeota called (4) hydroxypropionate-hydroxybutyrate cycle and (5) dicarboxylate-hydroxybutyrate cycle, and (6) reductive acetyl-CoA pathway in methanogenic bacteria.

## Modules complete in this genome
  Cysteine biosynthesis, serine => cysteine (M00021)
  Glycolysis, core module involving three-carbon compounds (M00002)
  PRPP biosynthesis, ribose-5P => PRPP (M00005)
  Pentose phosphate pathway, oxidative phase, glucose-6P => ribulose-5P (M00006)
  Glycolysis (Embden-Meyerhof pathway), glucose => pyruvate (M00001)
  Phosphate acetyltransferase-acetate kinase pathway, acetyl-CoA => acetate (M00579)
  Pyruvate oxidation, pyruvate => acetyl-CoA (M00307)
